One subsystem of iRJ1321_auto (svooss/iSO1949_N_oceanica-GEM), a genome-scale metabolic model of an organism or community that the file does not name: 10 reactions and 15 genes.

1. adenylylsulfatase, EC 3.6.2.1
   H2O + Adenosine 5-phosphosulfate -> 2 H+ + Adenosine 5-monophosphate + Sulfate  (cytoplasm)
   Genes: Naga_100326g2 or Naga_100055g15 or Naga_100232g8 or Naga_100007g18

2. sulfite reductase (ferredoxin), EC 1.8.7.1
   8 H+ + 6 Reduced ferredoxin + Sulfite -> 6 Oxidized ferredoxin + 3 H2O + Hydrogen sulfide  (chloroplast)
   Genes: Naga_100040g16

3. sulfate adenylyltransferase (adp), EC 2.7.7.5
   Orthophosphate + Adenosine 5-phosphosulfate -> H+ + Adenosine 5-diphosphate + Sulfate  (cytoplasm)
   Genes: Naga_100055g15

4. l-methionine (s)-s-oxide reductase, EC 1.8.4.13
   Reduced thioredoxin + L-Methionine (S)-S-oxide -> H2O + L-Methionine + Oxidized thioredoxin  (cytoplasm)
   Genes: Naga_100126g3 or Naga_100404g4 or Naga_100094g2 or Naga_100918g2

5. phosphoadenylyl-sulfate reductase (thioredoxin), EC 1.8.4.8
   Reduced thioredoxin + 3-Phosphoadenosine 5-phosphosulfate -> 2 H+ + Sulfite + Adenosine 3,5-bisphosphate + Oxidized thioredoxin  (cytoplasm)
   Genes: Naga_100021g68

6. 3',5'-bisphosphate nucleotidase, EC 3.1.3.7
   H2O + Adenosine 3,5-bisphosphate -> Orthophosphate + Adenosine 5-monophosphate  (cytoplasm)
   Genes: Naga_100002g8 or Naga_100009g49

7. Thiosulfate formation, spontaneous
   H+ + Sulfite + Sulfur <-> Thiosulfate  (cytoplasm)

8. thiosulfate sulfurtransferase, EC 2.8.1.1
   Thiosulfate + Hydrogen cyanide -> 2 H+ + Sulfite + Thiocyanate  (cytoplasm)
   Genes: Naga_100330g5

9. sulfite oxidase, EC 1.8.3.1
   H2O + Oxygen + Sulfite -> Hydrogen peroxide + Sulfate  (cytoplasm)
   Genes: Naga_100899g1 or Naga_101580g1

10. sulfite oxidase, EC 1.8.3.1
   H2O + Sulfite + Oxygen -> Hydrogen peroxide + Sulfate  (mitochondrion)
   Genes: Naga_100899g1 or Naga_101580g1

Genes: Naga_100002g8, Naga_100009g49, Naga_100326g2, Naga_100055g15, Naga_100232g8, Naga_100007g18, Naga_100040g16, Naga_100126g3, Naga_100404g4, Naga_100094g2, Naga_100918g2, Naga_100330g5, Naga_100021g68, Naga_100899g1, Naga_101580g1

Subsystem: Energy metabolism: Sulfur metabolism